Arginine and proline metabolism in an organism or community that the file does not name
Subsystem of Model Exported from COBRA Toolbox (emilpaulitz/PCM), a genome-scale metabolic model of an organism or community that the file does not name. It holds 44 reactions and 17 genes.

reaction | equation | compartment | EC | gene rule | PMID
CBPS_h: CBP synthase | H2O, water + 2 Adenosine 5-triphosphate + Glutamine + Bicarbonate -> 2 Adenosine 5-diphosphate + Orthophosphate + Glutamate + 2 H+, proton + Carbamoyl phosphate | chloroplast | 6.3.5.5 | ATBur_0_1G36520 and ATBur_0_3G36790 | -
R02649_REV: ATP:N-acetyl-L-glutamate 5-phosphotransferase (reversible) | Adenosine 5-diphosphate + N-Acetyl-L-glutamate 5-phosphate -> Adenosine 5-triphosphate + H+, proton + N-Acetyl-L-glutamate | chloroplast | 2.7.2.8 | ATBur_0_3G52600 | -
R00149: carbon-dioxide:ammonia ligase (ADP-forming,carbamate-phosphorylating) | H2O, water + 2 Adenosine 5-triphosphate + CO2, carbon dioxide + Ammonia -> 2 Adenosine 5-diphosphate + Orthophosphate + 3 H+, proton + Carbamoyl phosphate | chloroplast | - | ATBur_0_1G36520 | -
R00111: N-(omega)-Hydroxyarginine,NADPH:oxygen oxidoreductase (nitric-oxide-forming) | Nicotinamide adenine dinucleotide phosphate - reduced + 2 O2, oxygen + H+, proton + 2 N(omega)-Hydroxyarginine -> 2 H2O, water + Nicotinamide adenine dinucleotide phosphate + 2 L-Citrulline + 2 Nitric oxide | chloroplast | - | ATBur_0_3G42990 | -
R00243: L-glutamate:NAD+ oxidoreductase (deaminating) | H2O, water + Glutamate + Nicotinamide adenine dinucleotide -> Nicotinamide adenine dinucleotide - reduced + alpha-Ketoglutarate, 2-Oxoglutarate + H+, proton + Ammonia | chloroplast | - | ATBur_0_5G52300 | -
R00243_REV: L-glutamate:NAD+ oxidoreductase (deaminating) (reversible) | Nicotinamide adenine dinucleotide - reduced + alpha-Ketoglutarate, 2-Oxoglutarate + H+, proton + Ammonia -> H2O, water + Glutamate + Nicotinamide adenine dinucleotide | chloroplast | - | ATBur_0_5G52300 | -
R00256_EXP_1: L-glutamine amidohydrolase | H2O, water + Glutamine -> Glutamate + Ammonia | chloroplast | 1.4.7.1, 2.6.1.85, 6.3.4.2, 6.3.5.5 | ATBur_0_2G27980 | -
R00259: acetyl-CoA:L-glutamate N-acetyltransferase | [FA0705] CoA 2:0 [Acetyl coenzyme A] + Glutamate + H+, proton -> N-Acetyl-L-glutamate + Coenzyme A | chloroplast | - | ATBur_0_4G44810 | -
R00259_REV: acetyl-CoA:L-glutamate N-acetyltransferase (reversible) | N-Acetyl-L-glutamate + Coenzyme A -> [FA0705] CoA 2:0 [Acetyl coenzyme A] + Glutamate + H+, proton | chloroplast | - | ATBur_0_4G44810 | -
R00355_REV_EXP_1: L-Aspartate:2-oxoglutarate aminotransferase (reversible) | Glutamate + Oxaloacetate -> alpha-Ketoglutarate, 2-Oxoglutarate + Aspartate | chloroplast | 2.6.1.1 | ATBur_0_2G21850 | -
R00355_EXP_1: L-Aspartate:2-oxoglutarate aminotransferase | alpha-Ketoglutarate, 2-Oxoglutarate + Aspartate -> Glutamate + Oxaloacetate | chloroplast | 2.6.1.1 | ATBur_0_2G21850 | -
R00355_REV_EXP_2: L-Aspartate:2-oxoglutarate aminotransferase (reversible) | Glutamate + Oxaloacetate -> alpha-Ketoglutarate, 2-Oxoglutarate + Aspartate | chloroplast | 2.6.1.1 | ATBur_0_4G39080 | -
R00355_EXP_2: L-Aspartate:2-oxoglutarate aminotransferase | alpha-Ketoglutarate, 2-Oxoglutarate + Aspartate -> Glutamate + Oxaloacetate | chloroplast | 2.6.1.1 | ATBur_0_4G39080 | -
R00667_REV: L-ornithine:2-oxo-acid aminotransferase (reversible) | Glutamate + L-glutamic -> alpha-Ketoglutarate, 2-Oxoglutarate + L-Ornithine + H+, proton | chloroplast | - | - | -
R00667: L-ornithine:2-oxo-acid aminotransferase | alpha-Ketoglutarate, 2-Oxoglutarate + L-Ornithine + H+, proton -> Glutamate + L-glutamic | chloroplast | - | - | -
R02282: N2-Acetyl-L-ornithine:L-glutamate N-acetyltransferase | Glutamate + H+, proton + N-Acetylornithine -> L-Ornithine + N-Acetyl-L-glutamate | chloroplast | 2.3.1.35 | - | -
R01398: Carbamoyl-phosphate:L-ornithine carbamoyltransferase | L-Ornithine + Carbamoyl phosphate -> Orthophosphate + L-Citrulline | chloroplast | 2.1.3.3 | ATBur_0_1G67400 | -
R01398_REV: Carbamoyl-phosphate:L-ornithine carbamoyltransferase (reversible) | Orthophosphate + L-Citrulline -> L-Ornithine + Carbamoyl phosphate | chloroplast | 2.1.3.3 | ATBur_0_1G67400 | -
R01954: L-Citrulline:L-aspartate ligase (AMP-forming) | Adenosine 5-triphosphate + Aspartate + L-Citrulline -> Adenosine 5-monophosphate + Diphosphate, Pyrophosphate + N-(L-Arginino)succinate | chloroplast | 6.3.4.5 | ATBur_0_4G31930 | -
R01086: 2-(Nomega-L-arginino)succinate arginine-lyase (fumarate-forming) | N-(L-Arginino)succinate -> L-Arginine + 2 H+, proton + Fumarate | chloroplast | 4.3.2.1 | ATBur_0_5G19250 | -
R00557: L-arginine,NADPH:oxygen oxidoreductase (nitric-oxide-forming) | 3 Nicotinamide adenine dinucleotide phosphate - reduced + 4 O2, oxygen + 2 L-Arginine + 3 H+, proton -> 4 H2O, water + 3 Nicotinamide adenine dinucleotide phosphate + 2 L-Citrulline + 2 Nitric oxide | chloroplast | - | ATBur_0_3G42990 | -
R00256_EXP_2: L-glutamine amidohydrolase | H2O, water + Glutamine -> Glutamate + Ammonia | chloroplast | 1.4.7.1, 2.6.1.85, 6.3.4.2, 6.3.5.5 | ATBur_0_2G39900 | -
R02283_REV: N2-Acetyl-L-ornithine:2-oxoglutarate aminotransferase (reversible) | Glutamate + N-Acetyl-L-glutamate 5-semialdehyde -> alpha-Ketoglutarate, 2-Oxoglutarate + H+, proton + N-Acetylornithine | chloroplast | 2.6.1.11 | ATBur_0_1G72450 | -
R02283: N2-Acetyl-L-ornithine:2-oxoglutarate aminotransferase | alpha-Ketoglutarate, 2-Oxoglutarate + H+, proton + N-Acetylornithine -> Glutamate + N-Acetyl-L-glutamate 5-semialdehyde | chloroplast | 2.6.1.11 | ATBur_0_1G72450 | -
R05052_REV_EXP_1: L-erythro-4-hydroxyglutamate:2-oxoglutarate aminotransferase (reversible) | Glutamate + (4R)-4-Hydroxy-2-oxoglutarate -> alpha-Ketoglutarate, 2-Oxoglutarate + H+, proton + L-erythro-4-Hydroxyglutamate | chloroplast | - | ATBur_0_2G21850 | -
R05052_EXP_1: L-erythro-4-hydroxyglutamate:2-oxoglutarate aminotransferase | alpha-Ketoglutarate, 2-Oxoglutarate + H+, proton + L-erythro-4-Hydroxyglutamate -> Glutamate + (4R)-4-Hydroxy-2-oxoglutarate | chloroplast | - | ATBur_0_2G21850 | -
R05052_REV_EXP_2: L-erythro-4-hydroxyglutamate:2-oxoglutarate aminotransferase (reversible) | Glutamate + (4R)-4-Hydroxy-2-oxoglutarate -> alpha-Ketoglutarate, 2-Oxoglutarate + H+, proton + L-erythro-4-Hydroxyglutamate | chloroplast | - | ATBur_0_4G39080 | -
R05052_EXP_2: L-erythro-4-hydroxyglutamate:2-oxoglutarate aminotransferase | alpha-Ketoglutarate, 2-Oxoglutarate + H+, proton + L-erythro-4-Hydroxyglutamate -> Glutamate + (4R)-4-Hydroxy-2-oxoglutarate | chloroplast | - | ATBur_0_4G39080 | -
R00471: 4-hydroxy-2-oxoglutarate glyoxylate-lyase (pyruvate-forming) | (4R)-4-Hydroxy-2-oxoglutarate -> Pyruvate + Glyoxylate + H+, proton | chloroplast | - | - | -
R08197: L-arginine:pyruvate aminotransferase | Pyruvate + L-Arginine + H+, proton -> L-Alanine + 5-Guanidino-2-oxopentanoate | chloroplast | - | ATBur_0_2G18550 | -
R00558: L-arginine,NADPH:oxygen oxidoreductase (N-(omega)-hydroxyarginine-forming) | Nicotinamide adenine dinucleotide phosphate - reduced + O2, oxygen + L-Arginine + H+, proton -> H2O, water + Nicotinamide adenine dinucleotide phosphate + N(omega)-Hydroxyarginine | chloroplast | - | ATBur_0_3G42990 | -
R00256_EXP_3: L-glutamine amidohydrolase | H2O, water + Glutamine -> Glutamate + Ammonia | chloroplast | 1.4.7.1, 2.6.1.85, 6.3.4.2, 6.3.5.5 | ATBur_0_5G13080 | -
R00256_EXP_4: L-glutamine amidohydrolase | H2O, water + Glutamine -> Glutamate + Ammonia | chloroplast | 1.4.7.1, 2.6.1.85, 6.3.4.2, 6.3.5.5 | ATBur_0_5G52300 | -
R00669: N2-acetyl-L-ornithine amidohydrolase | H2O, water + N-Acetylornithine -> Acetate + L-Ornithine + H+, proton | chloroplast | - | - | -
R01086_REV: 2-(Nomega-L-arginino)succinate arginine-lyase (fumarate-forming) (reversible) | L-Arginine + 2 H+, proton + Fumarate -> N-(L-Arginino)succinate | chloroplast | 4.3.2.1 | ATBur_0_5G19250 | -
R01248_REV: L-proline:NAD+ 5-oxidoreductase (reversible) | Nicotinamide adenine dinucleotide - reduced + 2 H+, proton + (S)-1-pyrroline-5-carboxylate -> L-Proline + Nicotinamide adenine dinucleotide | chloroplast | 1.5.1.2 | - | -
R01248: L-proline:NAD+ 5-oxidoreductase | L-Proline + Nicotinamide adenine dinucleotide -> Nicotinamide adenine dinucleotide - reduced + 2 H+, proton + (S)-1-pyrroline-5-carboxylate | chloroplast | 1.5.1.2 | - | -
R02649: ATP:N-acetyl-L-glutamate 5-phosphotransferase | Adenosine 5-triphosphate + H+, proton + N-Acetyl-L-glutamate -> Adenosine 5-diphosphate + N-Acetyl-L-glutamate 5-phosphate | chloroplast | 2.7.2.8 | ATBur_0_3G52600 | -
R03443_REV: N-acetyl-L-glutamate-5-semialdehyde:NADP+ 5-oxidoreductase (phosphrylating) (reversible) | Nicotinamide adenine dinucleotide phosphate - reduced + N-Acetyl-L-glutamate 5-phosphate -> Nicotinamide adenine dinucleotide phosphate + Orthophosphate + H+, proton + N-Acetyl-L-glutamate 5-semialdehyde | chloroplast | 1.2.1.38 | ATBur_0_2G19660 | -
R03180: 4-guanidinobutanamide amidohydrolase | H2O, water + H+, proton + 4-Guanidinobutanamide -> 4-Guanidinobutanoate + Ammonia | chloroplast | - | - | -
R03314_REV: (spontaneous) (reversible) | H2O, water + H+, proton + (S)-1-pyrroline-5-carboxylate -> L-glutamic | chloroplast | - | - | -
R03314: (spontaneous) | L-glutamic -> H2O, water + H+, proton + (S)-1-pyrroline-5-carboxylate | chloroplast | - | - | -
R07419: 4-(gamma-L-glutamylamino)butanoate amidohydrolase | H2O, water + 4-(L-gamma-Glutamylamino)butanoate -> Glutamate + H+, proton + 4-Aminobutanoate | chloroplast | - | - | -
R03443: N-acetyl-L-glutamate-5-semialdehyde:NADP+ 5-oxidoreductase (phosphrylating) | Nicotinamide adenine dinucleotide phosphate + Orthophosphate + H+, proton + N-Acetyl-L-glutamate 5-semialdehyde -> Nicotinamide adenine dinucleotide phosphate - reduced + N-Acetyl-L-glutamate 5-phosphate | chloroplast | 1.2.1.38 | ATBur_0_2G19660 | -

Genes: ATBur_0_1G36520, ATBur_0_3G36790, ATBur_0_3G42990, ATBur_0_5G52300, ATBur_0_2G27980, ATBur_0_2G39900, ATBur_0_5G13080, ATBur_0_4G44810, ATBur_0_2G21850, ATBur_0_4G39080, ATBur_0_5G19250, ATBur_0_1G67400, ATBur_0_4G31930, ATBur_0_1G72450, ATBur_0_3G52600, ATBur_0_2G19660, ATBur_0_2G18550